Glutathione metabolism - Herbaspirillum sp. DW155
KEGG pathway hew00480
Organism: Herbaspirillum sp. DW155 (Prokaryotes > Bacteria > Betaproteobacteria > Herbaspirillum)
The steps and any description are KEGG's general ones. This genome's genes are matched to them by orthology.
Class: Metabolism > Metabolism of other amino acids

Reactions
- 5-Oxoproline => L-Glutamate. ATP + 5-Oxoproline + 2 H2O <=> ADP + Orthophosphate + L-Glutamate (R00251, EC 3.5.2.9). Catalysed by 5-oxoprolinase (ATP-hydrolysing) subunit A: pxpA (HBDW_16280), HBDW_42470; 5-oxoprolinase (ATP-hydrolysing) subunit B: pxpB (HBDW_16300); 5-oxoprolinase (ATP-hydrolysing) subunit C: HBDW_16290.
- Glutathione => Cys-Gly + L-Glutamate. Glutathione + H2O <=> Cys-Gly + L-Glutamate (R00494, EC 3.4.19.13). Catalysed by gamma-glutamyltranspeptidase / glutathione hydrolase: ggt (HBDW_09020), HBDW_17070.
- Glutathione + L-Amino acid => (5-L-Glutamyl)-L-amino acid + Cys-Gly. Glutathione + L-Amino acid <=> Cys-Gly + (5-L-Glutamyl)-L-amino acid (R01262, EC 2.3.2.2). Catalysed by gamma-glutamyltranspeptidase / glutathione hydrolase: ggt, HBDW_17070.
- R-S-Glutathione => R-S-Cysteinylglycine + L-Glutamate. R-S-Glutathione + H2O <=> R-S-Cysteinylglycine + L-Glutamate (R03916, EC 2.3.2.2). Catalysed by gamma-glutamyltranspeptidase / glutathione hydrolase: ggt, HBDW_17070.
- Glutathione <=> Cys-Gly + 5-Oxoproline (R11861, EC 4.3.2.7). Catalysed by glutathione-specific gamma-glutamylcyclotransferase: HBDW_33280.

Modules complete in this genome
- Glutathione biosynthesis, glutamate => glutathione (M00118)
